Glycerolipid metabolism in an organism or community that the file does not name
Subsystem of SRR9220105.asm1 (Gibbons-Lab/2021_microbiome_course_data), a genome-scale metabolic model of an organism or community that the file does not name. It holds 3 reactions and 11 genes.
The model file names no subsystems; reactions are grouped by the subsystem or pathway that their identifiers have in BiGG, VMH, KEGG or MetaCyc, so a group may be only a fragment of its pathway.

- D-Glyceraldehyde + H+ + NADPH <=> Glycerol + NADP+ in the cytosol. Alcohol dehydrogenase  glycerol  NADP (EC 1.1.1.2, 1.1.1.21, 1.1.1.372, 1.1.1.72), encoded by k141_11_9 or k141_160_36 or k141_278_68 or k141_420_130 or k141_77_163 or k141_77_78. Rhea 23592, 23593; KEGG R01041; MetaNetX MNXR95711.
- ATP + Dihydroxyacetone => ADP + Dihydroxyacetone phosphate + H+ in the cytosol. Dihydroxyacetone kinase (EC 2.7.1.29), encoded by k141_276_286 or k141_401_524. Rhea 15773, 15774; KEGG R01011; MetaNetX MNXR97361.
- D-Glyceraldehyde + H2O + NAD+ => (R)-Glycerate + 2 H+ + NADH in the cytosol. D-Glyceraldehyde dehydrogenase (EC 1.2.1.3), encoded by k141_11_132 or k141_160_35 or k141_278_42. Rhea 30783, 30784; KEGG R01752; MetaNetX MNXR100310.

Genes: k141_11_9, k141_160_36, k141_278_68, k141_420_130, k141_77_163, k141_77_78, k141_276_286, k141_401_524, k141_11_132, k141_160_35, k141_278_42